model_uvarum (saranicolesousa/S4WC): Fatty acid elongation
Organism: an organism or community that the file does not name
6 reactions and 5 genes.
The model file names no subsystems; reactions are grouped by the subsystem or pathway that their identifiers have in BiGG, VMH, KEGG or MetaCyc, so a group may be only a fragment of its pathway.

1. Fatty acyl CoA synthase  n C80CoA   lumped reaction, EC 2.3.1.86
   Acetyl-CoA + 9 H+ + 3 Malonyl-CoA + 6 NADPH => 3 CO2 + 3 CoA + 3 H2O + 6 NADP+ + Octanoyl-CoA (n-C8:0)  (cytosol)
   Genes: GMM41311.1 and ACC1 [GMM41149.1] and FAS1 [GMM40083.1] and (GMM42353.1 or GMM42834.1)
   MetaNetX MNXR99415

2. Fatty acyl CoA synthase  n C100CoA, EC 2.3.1.86
   3 H+ + Malonyl-CoA + 2 NADPH + Octanoyl-CoA (n-C8:0) => CO2 + CoA + Decanoyl-CoA (n-C10:0CoA) + H2O + 2 NADP+  (cytosol)
   Genes: GMM41311.1 and ACC1 [GMM41149.1] and FAS1 [GMM40083.1] and GMM42834.1
   MetaNetX MNXR99385

3. Fatty acyl CoA synthase  n C120CoA, EC 2.3.1.86
   Decanoyl-CoA (n-C10:0CoA) + 3 H+ + Malonyl-CoA + 2 NADPH => CO2 + CoA + Dodecanoyl-CoA (n-C12:0CoA) + H2O + 2 NADP+  (cytosol)
   Genes: GMM41311.1 and ACC1 [GMM41149.1] and FAS1 [GMM40083.1] and GMM42834.1
   MetaNetX MNXR99389

4. Fatty acyl CoA synthase  n C140CoA, EC 2.3.1.86
   Dodecanoyl-CoA (n-C12:0CoA) + 3 H+ + Malonyl-CoA + 2 NADPH => CO2 + CoA + H2O + 2 NADP+ + Tetradecanoyl-CoA (n-C14:0CoA)  (cytosol)
   Genes: GMM41311.1 and ACC1 [GMM41149.1] and FAS1 [GMM40083.1] and GMM42834.1
   MetaNetX MNXR99393

5. Fatty acyl CoA synthase  n C160CoA, EC 2.3.1.86
   3 H+ + Malonyl-CoA + 2 NADPH + Tetradecanoyl-CoA (n-C14:0CoA) => CO2 + CoA + H2O + 2 NADP+ + Palmitoyl-CoA (n-C16:0)  (cytosol)
   Genes: GMM41311.1 and ACC1 [GMM41149.1] and FAS1 [GMM40083.1] and GMM42834.1
   MetaNetX MNXR99399

6. Fatty acyl CoA synthase  n C180CoA, EC 2.3.1.86
   3 H+ + Malonyl-CoA + 2 NADPH + Palmitoyl-CoA (n-C16:0) => CO2 + CoA + H2O + 2 NADP+ + Stearoyl-CoA (n-C18:0)  (cytosol)
   Genes: GMM41311.1 and ACC1 [GMM41149.1] and FAS1 [GMM40083.1] and GMM42834.1
   MetaNetX MNXR99405